Path2Models BMID000000141429: Isoquinoline alkaloid biosynthesis
Organism: Lactobacillus reuteri (strain DSM 20016)
1 reaction.
The model assigns no subsystems; reactions are grouped by the KEGG pathway of their KEGG reaction, so a group may be only a fragment of its pathway. Arrows are two-way because the pipeline did not curate directions.

1. L-tyrosine:2-oxoglutarate aminotransferase (MNXR32524_i), EC 2.6.1.1, 2.6.1.5, 2.6.1.57, 2.6.1.9
   2-oxoglutarate + L-tyrosine zwitterion ⇌ 3-(4-hydroxyphenyl)pyruvate + L-glutamate  (intracellular)
   KEGG R00734